Propanoate metabolism in Desulfitobacterium hafniense DCB 2
Subsystem of AGORA2 Desulfitobacterium hafniense DCB 2, a genome-scale metabolic model of Desulfitobacterium hafniense DCB 2, version 2.01. It holds 5 reactions and 12 genes.

reaction | equation | compartment | EC | gene rule | PMID
Acetoacetyl Coenzyme A:Acetate Coa-Transferase | Acetoacetate + ATP + Coenzyme A => Acetoacetyl-CoA + AMP + Diphosphate | cytosol | 6.2.1.16 | (DHAF_RS05135 or DHAF_RS06300 or DHAF_RS01655 or DHAF_RS17250 or DHAF_RS18135 or DHAF_RS22940) and unknown gene | -
Methylmalonyl-CoA mutase | Succinyl-CoA <=> (R)-methylmalonyl-CoA(5-) | cytosol | 5.4.99.2 | DHAF_RS13500 | -
2-Oxobutanoate formate lyase | 2-Oxobutanoate + Coenzyme A => Formate + Propanoyl-CoA | cytosol | 2.3.1.54 | DHAF_RS06245 or DHAF_RS24435 or DHAF_RS01910 | -
Propionate kinase | ADP + Propanoyl phosphate <=> ATP + Propionate | cytosol | 2.7.2.1 | DHAF_RS19110 | -
Acetate Coenzyme A Ligase (ADP-Forming) | ATP + Coenzyme A + Propionate => ADP + hydrogenphosphate + Propanoyl-CoA | cytosol | 6.2.1.13 | DHAF_RS02415 and unknown gene | -

Genes: DHAF_RS05135, DHAF_RS06300, DHAF_RS01655, DHAF_RS17250, DHAF_RS18135, DHAF_RS22940, DHAF_RS02415, DHAF_RS13500, DHAF_RS06245, DHAF_RS24435, DHAF_RS01910, DHAF_RS19110